Oxidative phosphorylation - Lactobacillus helveticus DPC 4571
KEGG pathway lhe00190
Organism: Lactobacillus helveticus DPC 4571 (Prokaryotes > Bacteria > Bacilli > Lactobacillus)
The steps and any description are KEGG's general ones. This genome's genes are matched to them by orthology.
Class: Metabolism > Energy metabolism

## Genes
* lhv_0810: ATP synthase alpha subunit [K02111; EC 7.1.2.2, 7.2.2.1]
* lhv_0812: ATP synthase beta subunit [K02112; EC 7.1.2.2, 7.2.2.1]
* lhv_0811: ATP synthase gamma subunit [K02115]
* lhv_0809: ATP synthase delta subunit [K02113]
* lhv_0813: ATP synthase epsilon subunit [K02114]
* lhv_0806: H+-transporting ATP synthase subunit A [K02108]
* lhv_0808: H+-transporting ATP synthase subunit b [K02109]
* lhv_0807: H+-transporting ATP synthase subunit c [K02110]
* lhv_1323: Cation-transporting ATPase [K01535; EC 7.1.2.1]
* lhv_1235: Manganese dependent inorganic pyrophosphatase [K15986; EC 3.6.1.1]

## Modules complete in this genome
* F-type ATPase, prokaryotes and chloroplasts (M00157)
